Vibrionaceae_NWS_MAG_00017_testmultiplegenomes (TheMEMOLab/SalmonMicrobialGenomeAtlas_SMGA): Lysine degradation
Organism: an organism or community that the file does not name
4 reactions and 3 genes.
The model file names no subsystems; reactions are grouped by the subsystem or pathway that their identifiers have in BiGG, VMH, KEGG or MetaCyc, so a group may be only a fragment of its pathway.

1. L Lysine 2 3 aminomutase, EC 5.4.3.2
   L-Lysine ⇌ (3S)-3,6-Diaminohexanoate  (cytosol)
   Genes: Vibrionaceae_NWS_MAG_00017__testmultiplegenomes.RAST.CDS.2749

2. L lysine carboxy lyase cadaverine forming, EC 4.1.1.18
   H+ + L-Lysine → CO2 + 1,5-Diaminopentane  (cytosol)
   Genes: Vibrionaceae_NWS_MAG_00017__testmultiplegenomes.RAST.CDS.3253

3. Butanoyl CoA acceptor 2 3 oxidoreductase, EC 1.3.1.44, 1.3.8.1
   H+ + NADH + Crotonoyl-CoA → NAD+ + Butanoyl-CoA  (cytosol)
   Genes: Vibrionaceae_NWS_MAG_00017__testmultiplegenomes.RAST.CDS.3210

4. R04175
   6-Amino-2-oxohexanoate → H2O + H+ + Delta1-Piperideine-2-carboxylate  (cytosol)
   Genes: unknown gene

Genes: Vibrionaceae_NWS_MAG_00017__testmultiplegenomes.RAST.CDS.2749, Vibrionaceae_NWS_MAG_00017__testmultiplegenomes.RAST.CDS.3253, Vibrionaceae_NWS_MAG_00017__testmultiplegenomes.RAST.CDS.3210